Cysteine and methionine metabolism in an organism or community that the file does not name
Subsystem of HOT1A3_RAST_annotation_gapfill_model_SEED_model (wosnat/HOT1A3-model), a genome-scale metabolic model of an organism or community that the file does not name. It holds 13 reactions and 20 genes.
The model file names no subsystems; reactions are grouped by the subsystem or pathway that their identifiers have in BiGG, VMH, KEGG or MetaCyc, so a group may be only a fragment of its pathway.

- Acetyl-CoA + L-Serine -> CoA + O-Acetyl-L-serine in the cytosol_0. acetyl CoA L serine O acetyltransferase (EC 2.3.1.30), encoded by ACZ81_RS13555 or ACZ81_RS00810.
- H2S + O-Acetyl-L-serine -> Acetate + L-Cysteine in the cytosol_0. O3 acetyl L serine hydrogen sulfide 2 amino 2 carboxyethyltransferase (EC 2.5.1.47, 2.5.1.65), encoded by ACZ81_RS10910.
- 2 GSH + L-Cystine <-> 2 L-Cysteine + Oxidized glutathione in the cytosol_0. Glutathione L cystine oxidoreductase (EC 1.8.4.4), encoded by ACZ81_RS16280.
- Acetyl-CoA + L-Homoserine -> CoA + O-Acetyl-L-homoserine in the cytosol_0. Acetyl-CoA:L-homoserine O-acetyltransferase (EC 2.3.1.31), encoded by ACZ81_RS07015.
- NAD + 3-Mercaptolactate <-> NADH + H+ + Mercaptopyruvate in the cytosol_0. 3-Mercaptolactate:NAD+ oxidoreductase (EC 1.1.1.27), encoded by ACZ81_RS16055 or ACZ81_RS17970.
- Sulfite + Mercaptopyruvate <-> Pyruvate + H2S2O3 in the cytosol_0. 3-Mercaptopyruvate:cyanide sulfurtransferase (EC 2.8.1.2), encoded by ACZ81_RS06665.
- 3-Sulfolactate <-> Pyruvate + Sulfite in the cytosol_0. 3-sulfolactate bisulfite-lyase (EC 4.4.1.24), encoded by ACZ81_RS14165 or ACZ81_RS05945 or ACZ81_RS12375.
- Succinyl-CoA + L-Homoserine -> CoA + O-Succinyl-L-homoserine in the cytosol_0. Succinyl-CoA:L-homoserine O-succinyltransferase (EC 2.3.1.46), encoded by ACZ81_RS05305.
- S-Adenosyl-L-methionine + Homocysteine -> S-Adenosyl-homocysteine + L-Methionine + H+ in the cytosol_0. S-Adenosyl-L-methionine:L-homocysteine S-methyltransferase (EC 2.1.1.10), encoded by ACZ81_RS18645.
- H2O + S-Adenosyl-homocysteine <-> Homocysteine + Adenosine in the cytosol_0. S-Adenosyl-L-homocysteine hydrolase (EC 3.3.1.1), encoded by ACZ81_RS15875 or ACZ81_RS12430 or ACZ81_RS12425.
- Homocysteine + 5-Methyltetrahydropteroyltri-L-glutamate <-> L-Methionine + Tetrahydropteroyltri-L-glutamate in the cytosol_0. 5 Methyltetrahydropteroyltri L glutamate L homocysteine S methyltransferase (EC 2.1.1.14), encoded by ACZ81_RS11435.
- H2O + ATP + L-Methionine -> Phosphate + PPi + S-Adenosyl-L-methionine + H+ in the cytosol_0. ATP L methionine S adenosyltransferase (EC 2.5.1.6), encoded by ACZ81_RS03930.
- Homocysteine + 5-Methyltetrahydrofolate <-> L-Methionine + Tetrahydrofolate in the cytosol_0. 5-Methyltetrahydrofolate:L-homocysteine S-methyltransferase (EC 2.1.1.13), encoded by ACZ81_RS05310 or ACZ81_RS05315.